(71) Isoprenoids- mevalonate pathway I in an organism or community that the file does not name
Subsystem of Model Exported from COBRA Toolbox (Porthmeus/MeMoMe), a genome-scale metabolic model of an organism or community that the file does not name. It holds 15 reactions.

- Isopentenyldiphosphate + DMAPP -> PPi + Geranyldiphosphate in the cytosol. Dimethylallyl-diphosphate:isopentenyl-diphosphate (EC 2.5.1.1), no gene assigned.
- Isopentenyldiphosphate + Geranyldiphosphate -> PPi + Farnesyldiphosphate in the cytosol. Geranyl-diphosphate:isopentenyl-diphosphate geranyltrans-transferase (EC 2.5.1.10), no gene assigned.
- Isopentenyldiphosphate + Farnesyldiphosphate -> PPi + trans,trans,cis-Geranylgeranyl diphosphate in the cytosol. Farnesyl diphosphate:Isopentenyl diphosphate farnesyl transferase (EC 2.5.1.-), no gene assigned.
- 7 Isopentenyldiphosphate + trans,trans,cis-Geranylgeranyl diphosphate -> 7 PPi + Bactoprenyl diphosphate in the cytosol. di-trans,poly-cis-Decaprenyl-diphosphate:isopentenyl-diphosphate (EC 2.5.1.31), no gene assigned.
- Isopentenyldiphosphate + Farnesyldiphosphate -> PPi + Geranylgeranyl diphosphate in the cytosol. trans,trans-Farnesyl-diphosphate:isopentenyl-diphosphate (EC 2.5.1.29), no gene assigned.
- Isopentenyldiphosphate + Geranylgeranyl diphosphate -> PPi + pendp in the cytosol. GGTT (EC 2.5.1.81), no gene assigned.
- Isopentenyldiphosphate + pendp -> PPi + all-trans-Hexaprenyl diphosphate in the cytosol. PPTT (EC 2.5.1.-, 2.5.1.33), no gene assigned.
- Isopentenyldiphosphate + all-trans-Hexaprenyl diphosphate -> PPi + all-trans-Heptaprenyl diphosphate in the cytosol. trans-hexaprenyltranstransferase (EC 2.5.1.-, 2.5.1.30), no gene assigned.
- Isopentenyldiphosphate + all-trans-Heptaprenyl diphosphate -> PPi + Farnesylfarnesylgeraniol in the cytosol. rxn12008 (EC 2.5.1.-), no gene assigned.
- Pyruvate + H+ + Glyceraldehyde3-phosphate -> CO2 + 1-deoxy-D-xylulose5-phosphate in the cytosol. 1-Deoxy-D-xylulose-5-phosphate pyruvate-lyase (carboxylating) (EC 2.2.1.7), no gene assigned.
- NADP + 2-C-methyl-D-erythritol4-phosphate <-> NADPH + H+ + 1-deoxy-D-xylulose5-phosphate in the cytosol. 1-Deoxy-D-xylulose-5-phosphate isomeroreductase (EC 1.1.1.267), no gene assigned.
- CTP + H+ + 2-C-methyl-D-erythritol4-phosphate -> PPi + 4--cytidine5-diphospho-2-C-methyl-D-erythritol in the cytosol. CTP: 2-C-Methyl-D-erythritol 4-phosphate cytidylyltransferase (EC 2.7.7.60), no gene assigned.
- ATP + 4--cytidine5-diphospho-2-C-methyl-D-erythritol <-> ADP + H+ + 2-phospho-4--cytidine5-diphospho-2-C-methyl-D-erythritol in the cytosol. ATP: 4-(Cytidine 5'-diphospho)-2-C-methyl-D-erythritol (EC 2.7.1.148), no gene assigned.
- 2-phospho-4--cytidine5-diphospho-2-C-methyl-D-erythritol <-> CMP + 2-C-methyl-D-erythritol2-4-cyclodiphosphate in the cytosol. 2-Phospho-4-(cytidine 5'-diphospho)-2-C-methyl-D-erythritol (EC 4.6.1.12), no gene assigned.
- 2 H+ + 2-C-methyl-D-erythritol2-4-cyclodiphosphate + 2 Reducedferredoxin -> H2O + 1-Hydroxy-2-methyl-2-butenyl 4-diphosphate + 2 Oxidizedferredoxin in the cytosol. (E)-4-hydroxy-3-methylbut-2-en-1-yl-diphosphate:oxidized ferredoxinoxidoreductase (hydrating) (EC 1.17.7.1), no gene assigned.